Pathway: Riboflavin metabolism - Methanoculleus bourgensis MS2
KEGG pathway mbg00740
Organism: Methanoculleus bourgensis MS2 (Prokaryotes > Archaea > Methanobacteriota > Methanoculleus)
The steps and any description are KEGG's general ones. This genome's genes are matched to them by orthology.
Class: Metabolism > Metabolism of cofactors and vitamins

Riboflavin biosynthesis, fungi, GTP => riboflavin/FMN/FAD (module M00911, partly present)
1. GTP => 2,5-Diamino-6-(5-phospho-D-ribosylamino)pyrimidin-4(3H)-one. Reaction R00425. No gene is listed for this step.
2. 2,5-Diamino-6-(5-phospho-D-ribosylamino)pyrimidin-4(3H)-one => 2,5-Diamino-6-(5-phospho-D-ribitylamino)pyrimidin-4(3H)-one. 2,5-Diamino-6-(5-phospho-D-ribosylamino)pyrimidin-4(3H)-one + NADH + H+ <=> 2,5-Diamino-6-(5-phospho-D-ribitylamino)pyrimidin-4(3H)-one + NAD+ (R09375, EC 1.1.1.302). Catalysed by 2,5-diamino-6-(ribosylamino)-4(3H)-pyrimidinone 5'-phosphate reductase: ribD (BN140_0241), BN140_1191. Alternatively: 2,5-Diamino-6-(5-phospho-D-ribosylamino)pyrimidin-4(3H)-one + NADPH + H+ <=> 2,5-Diamino-6-(5-phospho-D-ribitylamino)pyrimidin-4(3H)-one + NADP+ (R09376, EC 1.1.1.302). Catalysed by 2,5-diamino-6-(ribosylamino)-4(3H)-pyrimidinone 5'-phosphate reductase: ribD, BN140_1191.
3. 2,5-Diamino-6-(5-phospho-D-ribitylamino)pyrimidin-4(3H)-one => 5-Amino-6-(5'-phospho-D-ribitylamino)uracil. Reaction R09377. No gene is listed for this step.
4. 5-Amino-6-(5'-phospho-D-ribitylamino)uracil => 5-Amino-6-(1-D-ribitylamino)uracil. Reaction R07280. No gene is listed for this step.
5. New starting compound: D-Ribulose 5-phosphate => L-3,4-Dihydroxybutan-2-one 4-phosphate. D-Ribulose 5-phosphate <=> L-3,4-Dihydroxybutan-2-one 4-phosphate + Formate (R07281, EC 4.1.99.12). Catalysed by 3,4-dihydroxy 2-butanone 4-phosphate synthase: ribB (BN140_2497).
6. 5-Amino-6-(1-D-ribitylamino)uracil + L-3,4-Dihydroxybutan-2-one 4-phosphate => 6,7-Dimethyl-8-(D-ribityl)lumazine. 5-Amino-6-(1-D-ribitylamino)uracil + L-3,4-Dihydroxybutan-2-one 4-phosphate <=> 6,7-Dimethyl-8-(D-ribityl)lumazine + 2 H2O + Orthophosphate (R04457, EC 2.5.1.78). Catalysed by 6,7-dimethyl-8-ribityllumazine synthase: ribH (BN140_1491).
7. 6,7-Dimethyl-8-(D-ribityl)lumazine => Riboflavin. 2 6,7-Dimethyl-8-(D-ribityl)lumazine <=> Riboflavin + 5-Amino-6-(1-D-ribitylamino)uracil (R00066, EC 2.5.1.9). Catalysed by riboflavin synthase: ribC (BN140_1490).
8. Riboflavin => FMN. Reaction R00549. No gene is listed for this step.
9. FMN => FAD. ATP + FMN <=> Diphosphate + FAD (R00161, EC 2.7.7.2). Catalysed by FAD synthetase: taqD (BN140_2402).

Further reactions
- Riboflavin => FMN. CTP + Riboflavin <=> CDP + FMN (R08574, EC 2.7.1.161). Catalysed by riboflavin kinase, archaea type: BN140_2498.
- Dimethylallyl phosphate + Reduced FMN => Prenylated FMNH2. Dimethylallyl phosphate + Reduced FMN <=> Prenylated FMNH2 + Orthophosphate (R11225, EC 2.5.1.129). Catalysed by flavin prenyltransferase: ubiX (BN140_1348).
- Dimethylallyl diphosphate => Dimethylallyl phosphate. Dimethylallyl diphosphate + H2O <=> Dimethylallyl phosphate + Orthophosphate (R12896, EC 3.6.1.-). Catalysed by ADP-ribose diphosphatase: nudF (BN140_1450).
- Prenol => Dimethylallyl phosphate. Prenol + ATP <=> Dimethylallyl phosphate + ADP (R12897, EC 2.7.1.-). Catalysed by hydroxyethylthiazole kinase: thiM (BN140_0140).

Compounds on the reference map, across all species
FAD; GTP; FMN; D-Ribulose 5-phosphate; Dimethylallyl diphosphate; Riboflavin; Ribitol; Reduced riboflavin; 5-Amino-6-(5'-phosphoribosylamino)uracil; 2,5-Diamino-6-(5-phospho-D-ribosylamino)pyrimidin-4(3H)-one; FADH2; Prenol; Lumichrome; Reduced FMN; Dimethylbenzimidazole; 6,7-Dimethyl-8-(D-ribityl)lumazine; 5-Amino-6-(5'-phospho-D-ribitylamino)uracil; 5-Amino-6-(1-D-ribitylamino)uracil; 7-Hydroxy-6-methyl-8-ribityllumazine; L-3,4-Dihydroxybutan-2-one 4-phosphate; 2-Amino-5-formylamino-6-(5-phospho-D-ribosylamino)pyrimidin-4(3H)-one; 2,5-Diamino-6-(5-phospho-D-ribitylamino)pyrimidin-4(3H)-one; Dimethylallyl phosphate; Prenylated FMNH2

Related pathways
- Pentose phosphate pathway; Purine metabolism; Porphyrin metabolism; Terpenoid backbone biosynthesis
